One subsystem of IGPS (BioSystemsUM/BioISO), a genome-scale metabolic model of Escherichia coli str. K-12 substr. MG1655: 12 reactions and 15 genes.

reaction | equation | compartment | EC | gene rule | PMID
glucose 6-phosphate dehydrogenase | D-Glucose 6-phosphate + Nicotinamide adenine dinucleotide phosphate <-> 6-phospho-D-glucono-1,5-lactone + H+ + Nicotinamide adenine dinucleotide phosphate - reduced | cytoplasm | 1.1.1.49 | zwf | -
6-phosphogluconolactonase | 6-phospho-D-glucono-1,5-lactone + H2O -> 6-Phospho-D-gluconate + H+ | cytoplasm | 3.1.1.31 | pgl | -
6-phosphogluconate dehydratase | 6-Phospho-D-gluconate -> 2-Dehydro-3-deoxy-D-gluconate 6-phosphate + H2O | cytoplasm | 4.2.1.12 | edd | -
2-dehydro-3-deoxy-phosphogluconate aldolase | 2-Dehydro-3-deoxy-D-gluconate 6-phosphate -> Glyceraldehyde 3-phosphate + Pyruvate | cytoplasm | 4.1.2.14 | eda | -
transaldolase | Glyceraldehyde 3-phosphate + Sedoheptulose 7-phosphate <-> D-Erythrose 4-phosphate + D-Fructose 6-phosphate | cytoplasm | 2.2.1.2 | talA or talB | -
Sedoheptulose 1,7-bisphosphate D-glyceraldehyde-3-phosphate-lyase | Sedoheptulose 1,7-bisphosphate <-> Dihydroxyacetone phosphate + D-Erythrose 4-phosphate | cytoplasm | 4.1.2.13 | fbaA | -
transketolase | D-Erythrose 4-phosphate + D-Xylulose 5-phosphate <-> D-Fructose 6-phosphate + Glyceraldehyde 3-phosphate | cytoplasm | 2.2.1.1 | tktA or tktB | -
transketolase | alpha-D-Ribose 5-phosphate + D-Xylulose 5-phosphate <-> Glyceraldehyde 3-phosphate + Sedoheptulose 7-phosphate | cytoplasm | 2.2.1.1 | tktA or tktB | -
phosphofructokinase (s7p) | ATP + Sedoheptulose 7-phosphate -> ADP + H+ + Sedoheptulose 1,7-bisphosphate | cytoplasm | 2.7.1.11 | pfkA | -
phosphogluconate dehydrogenase | 6-Phospho-D-gluconate + Nicotinamide adenine dinucleotide phosphate -> CO2 + Nicotinamide adenine dinucleotide phosphate - reduced + D-Ribulose 5-phosphate | cytoplasm | 1.1.1.44 | gnd | -
ribulose 5-phosphate 3-epimerase | D-Ribulose 5-phosphate <-> D-Xylulose 5-phosphate | cytoplasm | 5.1.3.1 | sgcE or rpe | -
ribose-5-phosphate isomerase | alpha-D-Ribose 5-phosphate <-> D-Ribulose 5-phosphate | cytoplasm | 5.3.1.6 | rpiA or rpiB | -

Subsystem: Pentose Phosphate Pathway